Cysteine and methionine metabolism - Rickettsia amblyommatis GAT-30V
KEGG pathway ram00270
Organism: Rickettsia amblyommatis GAT-30V (Prokaryotes > Bacteria > Alphaproteobacteria > Rickettsia)
The steps and any description are KEGG's general ones. This genome's genes are matched to them by orthology.
Class: Metabolism > Amino acid metabolism

[Reactions]
  5'-Methylthioadenosine => S-Methyl-5-thio-D-ribose 1-phosphate. 5'-Methylthioadenosine + Orthophosphate <=> Adenine + S-Methyl-5-thio-D-ribose 1-phosphate (R01402, EC 2.4.2.28). Catalysed by purine-nucleoside/S-methyl-5'-thioadenosine phosphorylase / adenosine deaminase: MCE_04270.
  L-Aspartate => 4-Phospho-L-aspartate. ATP + L-Aspartate <=> ADP + 4-Phospho-L-aspartate (R00480, EC 2.7.2.4). Catalysed by aspartate kinase: MCE_07400.
  4-Phospho-L-aspartate => L-Aspartate 4-semialdehyde. L-Aspartate 4-semialdehyde + Orthophosphate + NADP+ <=> 4-Phospho-L-aspartate + NADPH + H+ (R02291, EC 1.2.1.11). Catalysed by aspartate-semialdehyde dehydrogenase: MCE_02960.
  2-Oxobutanoate <=> (S)-2-Aminobutanoate. (S)-2-Aminobutanoate + 2-Oxoglutarate <=> 2-Oxobutanoate + L-Glutamate (R10991, EC 2.6.1.42). Catalysed by branched-chain amino acid aminotransferase: MCE_03855.
  3-Sulfino-L-alanine => 3-Sulfinylpyruvate. 3-Sulfino-L-alanine + 2-Oxoglutarate <=> 3-Sulfinylpyruvate + L-Glutamate (R02619, EC 2.6.1.1). Catalysed by aspartate aminotransferase: MCE_01270.
  L-Cysteine <=> Mercaptopyruvate. L-Cysteine + 2-Oxoglutarate <=> Mercaptopyruvate + Glutamate (R00896, EC 2.6.1.1). Catalysed by aspartate aminotransferase: MCE_01270.
  L-Cysteate <=> 3-Sulfopyruvate. L-Cysteate + 2-Oxoglutarate <=> 3-Sulfopyruvate + L-Glutamate (R02433, EC 2.6.1.1). Catalysed by aspartate aminotransferase: MCE_01270.
  (2R)-3-Sulfolactate <=> 3-Sulfopyruvate. (2R)-3-Sulfolactate + NAD+ <=> 3-Sulfopyruvate + NADH + H+ (R07136, EC 1.1.1.37). Catalysed by malate dehydrogenase: MCE_03470.
